GCA_036503815.1 (dienerlab/2026_strain_course): EXC-STARCH-N27
Organism: an organism or community that the file does not name
14 reactions and 14 genes.

1. ATP phosphohydrolase (protein-secreting) (rxn00062_c0), EC 7.6.2.2
   H2O + ATP => Phosphate + H+ + ADP  (cytosol)
   Genes: AP027764_1_4522 or AP027764_1_2457 or AP027764_1_2524 or AP027764_1_2703 or AP027764_1_2971 or AP027764_1_313 or AP027764_1_3453 or AP027764_1_4230

2. ATP phosphohydrolase (disaccharide-importing) (rxn05608_c0), EC 7.5.2.1
   H2O [cytosol] + ATP [cytosol] + Amylotriose [extracellular space] => Phosphate [cytosol] + H+ [cytosol] + ADP [cytosol] + Amylotriose [cytosol]
   Genes: AP027764_1_2457 or AP027764_1_2524 or AP027764_1_2703 or AP027764_1_2971 or AP027764_1_313 or AP027764_1_3453 or AP027764_1_4230

3. alpha-amylase (rxn09952_c0), EC 3.2.1.1
   Starch <=> Dextrin  (cytosol)
   Genes: AP027764_1_154 or AP027764_1_1954 or AP027764_1_4023

4. alpha or beta glcosidase (acting on maltotridecaose) (rxn90034_c0), EC 3.2.1.1
   Maltotridecaose-e0 + 6 H2O => D-Glucose + 6 Maltose  (extracellular space)
   Genes: AP027764_1_154 or AP027764_1_1954 or AP027764_1_4023

5. Maltose-ABC transport (rxn05170_c0), EC 3.6.3.18, 3.6.3.19, 3.A.1.1.-
   H2O [cytosol] + ATP [cytosol] + Maltose [extracellular space] => Phosphate [cytosol] + H+ [cytosol] + Maltose [cytosol] + ADP [cytosol]
   Genes: AP027764_1_2457 or AP027764_1_2524 or AP027764_1_2703 or AP027764_1_2971 or AP027764_1_313 or AP027764_1_3453 or AP027764_1_4230 or AP027764_1_4231 or AP027764_1_4232 or AP027764_1_4233

6. alpha or beta glcosidase (acting on maltooctaose) (rxn90035_c0), EC 3.2.1.1
   3 H2O + Maltooctaose-e0 => 4 Maltose  (extracellular space)
   Genes: AP027764_1_154 or AP027764_1_1954 or AP027764_1_4023

7. alpha or beta glcosidase (acting on maltohexose) (rxn90036_c0), EC 3.2.1.1
   2 H2O + Maltohexaose-e0 => 3 Maltose  (extracellular space)
   Genes: AP027764_1_154 or AP027764_1_1954 or AP027764_1_4023

8. alpha or beta glcosidase (acting on maltoundecaose) (rxn90037_c0), EC 3.2.1.1
   5 H2O + Maltoundecaose-e0 => D-Glucose + 5 Maltose  (extracellular space)
   Genes: AP027764_1_154 or AP027764_1_1954 or AP027764_1_4023

9. gamma-amylase (exo, acting on n=27 starch) (rxn90038_c0), EC 3.2.1.3
   26 H2O + starch (n=27, 3xalpha1-6, 23xalpha1-4)-e0 => 27 D-Glucose  (extracellular space)

10. gamma-amylase (exo, acting on maltotridecaose) (rxn90039_c0), EC 3.2.1.3
   Maltotridecaose-e0 + 12 H2O => 13 D-Glucose  (extracellular space)

11. gamma-amylase (exo, acting on Maltoundecaose) (rxn90040_c0), EC 3.2.1.3
   10 H2O + Maltoundecaose-e0 => 11 D-Glucose  (extracellular space)

12. gamma-amylase (exo, acting on Maltooctaose) (rxn90041_c0), EC 3.2.1.3
   7 H2O + Maltooctaose-e0 => 8 D-Glucose  (extracellular space)

13. gamma-amylase (exo, acting on Maltohexaose) (rxn90042_c0), EC 3.2.1.3
   5 H2O + Maltohexaose-e0 => 6 D-Glucose  (extracellular space)

14. gamma-amylase (exo, acting on n=19 starch) (rxn90045_c0), EC 3.2.1.3
   18 H2O + starch (n=19, 3xalpha1-6, 15xalpha1-4)-e0 => 19 D-Glucose  (extracellular space)